Pathway: Metabolic pathways - Rhizobium ruizarguesonis (part 10 of 10)
KEGG pathway rrg01100
Organism: Rhizobium ruizarguesonis (Prokaryotes > Bacteria > Alphaproteobacteria > Rhizobium)
The steps and any description are KEGG's general ones. This genome's genes are matched to them by orthology.

Further reactions:
  UDPMurNAc(oyl-L-Ala-D-gamma-Glu-L-Lys-D-Ala-D-Ala) <=> MurAc(oyl-L-Ala-D-gamma-Glu-L-Lys-D-Ala-D-Ala)-diphospho-undecaprenol. UDPMurNAc(oyl-L-Ala-D-gamma-Glu-L-Lys-D-Ala-D-Ala) + di-trans,poly-cis-Undecaprenyl phosphate <=> UMP + MurAc(oyl-L-Ala-D-gamma-Glu-L-Lys-D-Ala-D-Ala)-diphospho-undecaprenol (R05629, EC 2.7.8.13). Catalysed by phospho-N-acetylmuramoyl-pentapeptide-transferase: J3P73_16910.
  MurAc(oyl-L-Ala-D-gamma-Glu-L-Lys-D-Ala-D-Ala)-diphospho-undecaprenol <=> Undecaprenyl-diphospho-N-acetylmuramoyl-(N-acetylglucosamine)-L-alanyl-gamma-D-glutamyl-L-lysyl-D-alanyl-D-alanine. MurAc(oyl-L-Ala-D-gamma-Glu-L-Lys-D-Ala-D-Ala)-diphospho-undecaprenol + UDP-N-acetyl-alpha-D-glucosamine <=> Undecaprenyl-diphospho-N-acetylmuramoyl-(N-acetylglucosamine)-L-alanyl-gamma-D-glutamyl-L-lysyl-D-alanyl-D-alanine + UDP (R05662, EC 2.4.1.227). Catalysed by UDP-N-acetylglucosamine--N-acetylmuramyl-(pentapeptide) pyrophosphoryl-undecaprenol N-acetylglucosamine transferase: murG.
  XTP <=> Xanthosine 5'-phosphate. XTP + H2O <=> Xanthosine 5'-phosphate + Diphosphate (R02720, EC 3.6.1.66). Catalysed by XTP/dITP diphosphohydrolase: rdgB.
  5-Hydroxyindoleacetaldehyde <=> Serotonin. Serotonin + H2O + Oxygen <=> 5-Hydroxyindoleacetaldehyde + Ammonia + Hydrogen peroxide (R02908, EC 1.4.3.4). Catalysed by monoamine oxidase: J3P73_24900, J3P73_30835.
  Pantetheine <=> Pantetheine 4'-phosphate. ATP + Pantetheine <=> ADP + Pantetheine 4'-phosphate (R02971, EC 2.7.1.33). Catalysed by type I pantothenate kinase: J3P73_00205.
  UDP-N-acetylmuramoyl-L-alanine <=> UDP-N-acetylmuramate. ATP + UDP-N-acetylmuramate + L-Alanine <=> ADP + Orthophosphate + UDP-N-acetylmuramoyl-L-alanine (R03193, EC 6.3.2.8). Catalysed by UDP-N-acetylmuramate--alanine ligase: J3P73_16890.
  4-Trimethylammoniobutanal <=> 4-Trimethylammoniobutanoate. 4-Trimethylammoniobutanal + NAD+ + H2O <=> 4-Trimethylammoniobutanoate + NADH + H+ (R03283, EC 1.2.1.3). Catalysed by aldehyde dehydrogenase (NAD+): J3P73_14000, J3P73_27155.
  3-Hydroxyphenylacetate <=> 3,4-Dihydroxyphenylacetate. 3-Hydroxyphenylacetate + Oxygen + NADH + H+ <=> 3,4-Dihydroxyphenylacetate + NAD+ + H2O (R03299, EC 1.14.14.9). Catalysed by 4-hydroxyphenylacetate 3-monooxygenase: J3P73_20055.
  2-Carboxy-2,5-dihydro-5-oxofuran-2-acetate <=> 3-Carboxy-cis,cis-muconate (R03307, EC 5.5.1.2). Catalysed by 3-carboxy-cis,cis-muconate cycloisomerase: J3P73_28500.
  3-Carboxy-cis,cis-muconate <=> 3,4-Dihydroxybenzoate. 3,4-Dihydroxybenzoate + Oxygen <=> 3-Carboxy-cis,cis-muconate (R01631, EC 1.13.11.3). Catalysed by protocatechuate 3,4-dioxygenase, alpha subunit: pcaG (J3P73_28505); protocatechuate 3,4-dioxygenase, beta subunit: pcaH (J3P73_28510).
  2-Carboxy-2,5-dihydro-5-oxofuran-2-acetate <=> 2-Oxo-2,3-dihydrofuran-5-acetate. 2-Carboxy-2,5-dihydro-5-oxofuran-2-acetate <=> 2-Oxo-2,3-dihydrofuran-5-acetate + CO2 (R03470, EC 4.1.1.44). Catalysed by 4-carboxymuconolactone decarboxylase: J3P73_20165, J3P73_25050, pcaC (J3P73_28515).
  2',3'-Cyclic AMP <=> 3'-AMP. 2',3'-Cyclic AMP + H2O <=> 3'-AMP (R03537, EC 3.1.4.16). Catalysed by 2',3'-cyclic-nucleotide 2'-phosphodiesterase / 3'-nucleotidase: J3P73_10440; 2',3'-cyclic-nucleotide 2'-phosphodiesterase: J3P73_20550.
  3'-AMP <=> Adenosine. 3'-AMP + H2O <=> Adenosine + Orthophosphate (R01562, EC 3.1.3.6). Catalysed by 2',3'-cyclic-nucleotide 2'-phosphodiesterase / 3'-nucleotidase: J3P73_10440; 5'/3'-nucleotidase: surE.
  2',3'-Cyclic UMP <=> 3'-UMP. 2',3'-Cyclic UMP + H2O <=> 3'-UMP (R03538, EC 3.1.4.16). Catalysed by 2',3'-cyclic-nucleotide 2'-phosphodiesterase / 3'-nucleotidase: J3P73_10440; 2',3'-cyclic-nucleotide 2'-phosphodiesterase: J3P73_20550.
  3'-UMP <=> Uridine. 3'-UMP + H2O <=> Uridine + Orthophosphate (R01877, EC 3.1.3.6). Catalysed by 2',3'-cyclic-nucleotide 2'-phosphodiesterase / 3'-nucleotidase: J3P73_10440; 5'/3'-nucleotidase: surE.
  Carbamate <=> Carbamoyl phosphate. ATP + Carbamate <=> ADP + Carbamoyl phosphate (R01395, EC 6.3.5.5). Catalysed by carbamoyl-phosphate synthase large subunit: carB; carbamoyl-phosphate synthase small subunit: carA.
  D-Allose 6-phosphate <=> D-Allulose 6-phosphate (R09030, EC 5.3.1.6). Catalysed by ribose 5-phosphate isomerase B: rpiB.
  L-Selenocysteine <=> L-Alanine + Hydrogen selenide. L-Selenocysteine + Reduced acceptor <=> Hydrogen selenide + L-Alanine + Acceptor (R03599, EC 4.4.1.16). Catalysed by cysteine desulfurase / selenocysteine lyase: J3P73_13130, J3P73_35520.
  5,6-Dihydroxyindole <=> Indole-5,6-quinone. 2 5,6-Dihydroxyindole + Oxygen <=> 2 Indole-5,6-quinone + 2 H2O (R04884, EC 1.14.18.1). Catalysed by tyrosinase: J3P73_31490, J3P73_34700.
  2-Dehydro-3-deoxy-L-fuconate <=> L-Fuconate. L-Fuconate <=> 2-Dehydro-3-deoxy-L-fuconate + H2O (R03688, EC 4.2.1.68). Catalysed by L-fuconate dehydratase: J3P73_31100.
  Aminoacetone <=> Methylglyoxal. Aminoacetone + H2O + Oxygen <=> Methylglyoxal + Ammonia + Hydrogen peroxide (R02529, EC 1.4.3.21, 1.4.3.4). Catalysed by monoamine oxidase: J3P73_24900, J3P73_30835; primary-amine oxidase: J3P73_15560.
  Phylloquinone <=> Phylloquinol. Phylloquinone + NADH + H+ <=> Phylloquinol + NAD+ (R03816, EC 1.6.5.2). Catalysed by NAD(P)H dehydrogenase (quinone): J3P73_01705, J3P73_14800, J3P73_25845; NAD(P)H dehydrogenase (quinone): wrbA; NAD(P)H dehydrogenase (quinone): J3P73_16450, J3P73_25785, J3P73_33050, J3P73_34050, J3P73_36900.
  Glutaminyl-tRNA <=> L-Glutamyl-tRNA(Gln). Glutaminyl-tRNA + L-Glutamate + Orthophosphate + ADP <=> L-Glutamyl-tRNA(Gln) + L-Glutamine + ATP + H2O (R03905, EC 6.3.5.7). Catalysed by aspartyl-tRNA(Asn)/glutamyl-tRNA(Gln) amidotransferase subunit A: J3P73_01390, gatA (J3P73_11055), J3P73_30285; aspartyl-tRNA(Asn)/glutamyl-tRNA(Gln) amidotransferase subunit B: gatB (J3P73_11085); aspartyl-tRNA(Asn)/glutamyl-tRNA(Gln) amidotransferase subunit C: gatC (J3P73_11050).
  2',3'-Cyclic CMP <=> 3'-CMP. 2',3'-Cyclic CMP + H2O <=> 3'-CMP (R03929, EC 3.1.4.16). Catalysed by 2',3'-cyclic-nucleotide 2'-phosphodiesterase / 3'-nucleotidase: J3P73_10440; 2',3'-cyclic-nucleotide 2'-phosphodiesterase: J3P73_20550.
  3'-CMP <=> Cytidine. 3'-CMP + H2O <=> Cytidine + Orthophosphate (R02370, EC 3.1.3.6). Catalysed by 2',3'-cyclic-nucleotide 2'-phosphodiesterase / 3'-nucleotidase: J3P73_10440; 5'/3'-nucleotidase: surE.
  3-Hydroxyisovaleryl-CoA <=> 3-Methylcrotonyl-CoA. 3-Hydroxyisovaleryl-CoA <=> 3-Methylcrotonyl-CoA + H2O (R04137, EC 4.2.1.17). Catalysed by enoyl-CoA hydratase: J3P73_02160; 3-hydroxyacyl-CoA dehydrogenase / enoyl-CoA hydratase / 3-hydroxybutyryl-CoA epimerase: J3P73_03545.
  Globoside <=> alpha-D-Galactosyl-(1->4)-beta-D-galactosyl-(1->4)-beta-D-glucosyl-(1<->1)-ceramide. alpha-D-Galactosyl-(1->4)-beta-D-galactosyl-(1->4)-beta-D-glucosyl-(1<->1)-ceramide + N-Acetyl-D-galactosamine <=> Globoside + H2O (R04184, EC 3.2.1.52). Catalysed by hexosaminidase: J3P73_21840, J3P73_30710.
  alpha-D-Galactosyl-(1->4)-beta-D-galactosyl-(1->4)-beta-D-glucosyl-(1<->1)-ceramide <=> Lactosylceramide. alpha-D-Galactosyl-(1->4)-beta-D-galactosyl-(1->4)-beta-D-glucosyl-(1<->1)-ceramide + H2O <=> D-Galactose + Lactosylceramide (R03618, EC 3.2.1.22). Catalysed by alpha-galactosidase: J3P73_26205, J3P73_29340, J3P73_29365.
  (2S,3S)-3-Hydroxy-2-methylbutanoyl-CoA <=> 2-Methylacetoacetyl-CoA. (2S,3S)-3-Hydroxy-2-methylbutanoyl-CoA + NAD+ <=> 2-Methylacetoacetyl-CoA + NADH + H+ (R04203, EC 1.1.1.35). Catalysed by 3-hydroxyacyl-CoA dehydrogenase / enoyl-CoA hydratase / 3-hydroxybutyryl-CoA epimerase: J3P73_03545.
  (2S,3S)-3-Hydroxy-2-methylbutanoyl-CoA <=> 2-Methylbut-2-enoyl-CoA. (2S,3S)-3-Hydroxy-2-methylbutanoyl-CoA <=> 2-Methylbut-2-enoyl-CoA + H2O (R04204, EC 4.2.1.17). Catalysed by enoyl-CoA hydratase: J3P73_02160; 3-hydroxyacyl-CoA dehydrogenase / enoyl-CoA hydratase / 3-hydroxybutyryl-CoA epimerase: J3P73_03545.
  2-Methylbut-2-enoyl-CoA <=> (S)-2-Methylbutanoyl-CoA. (S)-2-Methylbutanoyl-CoA + Acceptor <=> 2-Methylbut-2-enoyl-CoA + Reduced acceptor (R03172, EC 1.3.8.1, 1.3.8.7). Catalysed by butyryl-CoA dehydrogenase: J3P73_32135; acyl-CoA dehydrogenase: J3P73_23735, J3P73_33655.
  4-Hydroxyphenylethanol <=> 4-Hydroxyphenylacetaldehyde. 4-Hydroxyphenylethanol + NAD+ <=> 4-Hydroxyphenylacetaldehyde + NADH + H+ (R04304, EC 1.1.1.90). Catalysed by aryl-alcohol dehydrogenase: J3P73_26525.
  O-1-Alk-1-enyl-2-acyl-sn-glycero-3-phosphoethanolamine <=> 2-Acyl-1-(1-alkenyl)-sn-glycero-3-phosphate. O-1-Alk-1-enyl-2-acyl-sn-glycero-3-phosphoethanolamine + H2O <=> 2-Acyl-1-(1-alkenyl)-sn-glycero-3-phosphate + Ethanolamine (R07385, EC 3.1.4.4). Catalysed by phospholipase D1/2: J3P73_27680.
  N-Acetyl-D-galactosaminyl-(N-acetylneuraminyl)-D-galactosyl-D-glucosylceramide <=> GM3. N-Acetyl-D-galactosaminyl-(N-acetylneuraminyl)-D-galactosyl-D-glucosylceramide + H2O <=> GM3 + N-Acetyl-D-galactosamine (R04586, EC 3.2.1.52). Catalysed by hexosaminidase: J3P73_21840, J3P73_30710.
  Phenylpropanoate <=> cis-3-(Carboxy-ethyl)-3,5-cyclo-hexadiene-1,2-diol. Phenylpropanoate + Oxygen + NADH + H+ <=> cis-3-(Carboxy-ethyl)-3,5-cyclo-hexadiene-1,2-diol + NAD+ (R06782, EC 1.14.12.19). Catalysed by 3-phenylpropionate/trans-cinnamate dioxygenase ferredoxin reductase component: J3P73_08430, J3P73_31215; 3-phenylpropionate/trans-cinnamate dioxygenase ferredoxin component: J3P73_31220.
  5-Hydroxyindoleacetaldehyde <=> 5-Hydroxyindoleacetate. 5-Hydroxyindoleacetaldehyde + NAD+ + H2O <=> 5-Hydroxyindoleacetate + H+ + NADH (R04903, EC 1.2.1.3). Catalysed by aldehyde dehydrogenase (NAD+): J3P73_14000, J3P73_27155.
  5-Hydroxykynurenamine <=> 4,6-Dihydroxyquinoline. 5-Hydroxykynurenamine + H2O + Oxygen <=> 4,6-Dihydroxyquinoline + Ammonia + Hydrogen peroxide + H2O (R04908, EC 1.4.3.4). Catalysed by monoamine oxidase: J3P73_24900, J3P73_30835.
  L-Selenocystathionine <=> Selenohomocysteine. L-Selenocystathionine + H2O <=> Selenohomocysteine + Ammonia + Pyruvate (R04941, EC 4.4.1.13). Catalysed by cysteine-S-conjugate beta-lyase: J3P73_11315.
  Selenohomocysteine <=> L-Selenomethionine. Selenohomocysteine + 5-Methyltetrahydropteroyltri-L-glutamate <=> L-Selenomethionine + Tetrahydropteroyltri-L-glutamate (R09365, EC 2.1.1.13, 2.1.1.14). Catalysed by 5-methyltetrahydrofolate--homocysteine methyltransferase: metH; 5-methyltetrahydropteroyltriglutamate--homocysteine methyltransferase: metE.
  L-Selenomethionine <=> Methaneselenol. L-Selenomethionine + H2O <=> Methaneselenol + Ammonia + 2-Oxobutanoate (R04770, EC 4.4.1.11). Catalysed by methionine-gamma-lyase: J3P73_25395.
  L-Selenomethionine <=> Selenomethionyl-tRNA(Met). ATP + L-Selenomethionine + tRNA(Met) <=> AMP + Diphosphate + Selenomethionyl-tRNA(Met) (R04773, EC 6.1.1.10). Catalysed by methionyl-tRNA synthetase: J3P73_05625, J3P73_12585.
  GA2 <=> Lactosylceramide. GA2 + H2O <=> Lactosylceramide + N-Acetyl-D-galactosamine (R03492, EC 3.2.1.52). Catalysed by hexosaminidase: J3P73_21840, J3P73_30710.
  2',3'-Cyclic GMP <=> Guanosine 3'-phosphate. 2',3'-Cyclic GMP + H2O <=> Guanosine 3'-phosphate (R05135, EC 3.1.4.16). Catalysed by 2',3'-cyclic-nucleotide 2'-phosphodiesterase / 3'-nucleotidase: J3P73_10440; 2',3'-cyclic-nucleotide 2'-phosphodiesterase: J3P73_20550.
  Guanosine 3'-phosphate <=> Guanosine. Guanosine 3'-phosphate + H2O <=> Guanosine + Orthophosphate (R02148, EC 3.1.3.6). Catalysed by 2',3'-cyclic-nucleotide 2'-phosphodiesterase / 3'-nucleotidase: J3P73_10440; 5'/3'-nucleotidase: surE.
  trans-3-Chloroacrylic acid <=> trans-3-Chloroallyl aldehyde. trans-3-Chloroallyl aldehyde + H2O <=> trans-3-Chloroacrylic acid + 2 H+ (R05237, EC 1.2.1.3). Catalysed by aldehyde dehydrogenase (NAD+): J3P73_14000, J3P73_27155.
  trans-3-Chloroallyl aldehyde <=> trans-3-Chloro-2-propene-1-ol. trans-3-Chloro-2-propene-1-ol + NAD+ <=> trans-3-Chloroallyl aldehyde + NADH + H+ (R05233, EC 1.1.1.1). Catalysed by alcohol dehydrogenase: J3P73_07520, J3P73_14350, J3P73_17090; S-(hydroxymethyl)glutathione dehydrogenase / alcohol dehydrogenase: J3P73_12990, J3P73_26620; alcohol dehydrogenase, propanol-preferring: adhP.
  trans-3-Chloro-2-propene-1-ol <=> trans-1,3-Dichloropropene. trans-1,3-Dichloropropene + H2O <=> trans-3-Chloro-2-propene-1-ol + Hydrochloric acid (R05367, EC 3.8.1.5). Catalysed by haloalkane dehalogenase: J3P73_30825.
  cis-3-Chloroacrylic acid <=> cis-3-Chloroallyl aldehyde. cis-3-Chloroallyl aldehyde + H2O <=> cis-3-Chloroacrylic acid + 2 H+ (R05238, EC 1.2.1.3). Catalysed by aldehyde dehydrogenase (NAD+): J3P73_14000, J3P73_27155.
  cis-3-Chloroallyl aldehyde <=> cis-3-Chloro-2-propene-1-ol. cis-3-Chloro-2-propene-1-ol + NAD+ <=> cis-3-Chloroallyl aldehyde + NADH + H+ (R05234, EC 1.1.1.1). Catalysed by alcohol dehydrogenase: J3P73_07520, J3P73_14350, J3P73_17090; S-(hydroxymethyl)glutathione dehydrogenase / alcohol dehydrogenase: J3P73_12990, J3P73_26620; alcohol dehydrogenase, propanol-preferring: adhP.
  cis-3-Chloro-2-propene-1-ol <=> cis-1,3-Dichloropropene. cis-1,3-Dichloropropene + H2O <=> cis-3-Chloro-2-propene-1-ol + Hydrochloric acid (R05368, EC 3.8.1.5). Catalysed by haloalkane dehalogenase: J3P73_30825.
  Chloroacetic acid <=> Chloroacetaldehyde. Chloroacetaldehyde + NAD+ + H2O <=> Chloroacetic acid + NADH + H+ (R05286, EC 1.2.1.3). Catalysed by aldehyde dehydrogenase (NAD+): J3P73_14000, J3P73_27155.
  2-Chloroethanol <=> 1,2-Dichloroethane. 1,2-Dichloroethane + H2O <=> 2-Chloroethanol + Hydrochloric acid (R05284, EC 3.8.1.5). Catalysed by haloalkane dehalogenase: J3P73_30825.
  Chloroacetic acid <=> Glycolate. Chloroacetic acid + H2O <=> Glycolate + Hydrochloric acid (R05287, EC 3.8.1.2, 3.8.1.3). Catalysed by 2-haloacid dehalogenase: J3P73_06065, J3P73_27100; haloacetate dehalogenase: J3P73_02770.
  2-Chloromaleylacetate <=> 2-Maleylacetate. 2-Chloromaleylacetate + NADH <=> 2-Maleylacetate + NAD+ + Cl- (R05355, EC 1.3.1.32). Catalysed by maleylacetate reductase: J3P73_26400, J3P73_27945, J3P73_29810.
  cis-2-Chloro-4-carboxymethylenebut-2-en-1,4-olide <=> 2-Chloromaleylacetate. cis-2-Chloro-4-carboxymethylenebut-2-en-1,4-olide + H2O <=> 2-Chloromaleylacetate (R05511, EC 3.1.1.45). Catalysed by carboxymethylenebutenolidase: J3P73_30585.
  4-Chlorophenol <=> 4-Chlorocatechol. 4-Chlorophenol + Oxygen + NADPH + H+ <=> 4-Chlorocatechol + NADP+ + H2O (R05441, EC 1.14.13.20). Catalysed by 2,4-dichlorophenol 6-monooxygenase: J3P73_27975.
  4-Chlorocatechol <=> 5-Chloro-2-hydroxymuconic semialdehyde. 4-Chlorocatechol + Oxygen <=> 5-Chloro-2-hydroxymuconic semialdehyde (R05406, EC 1.13.11.2). Catalysed by catechol 2,3-dioxygenase: J3P73_07735.
  Hydroxyatrazine <=> N-Isopropylammelide. Hydroxyatrazine + H2O <=> N-Isopropylammelide + Ethylamine (R05559, EC 3.5.4.43). Catalysed by hydroxydechloroatrazine ethylaminohydrolase: J3P73_33465.
  Cyanuric acid <=> 1-Carboxybiuret. Cyanuric acid + H2O <=> 1-Carboxybiuret (R12332, EC 3.5.2.15). Catalysed by cyanuric acid amidohydrolase: atzD (J3P73_33550).
  Biuret <=> Urea-1-carboxylate. Biuret + H2O <=> Urea-1-carboxylate + Ammonia (R05563, EC 3.5.1.84). Catalysed by biuret amidohydrolase: J3P73_15550, J3P73_33545, J3P73_33560.
  D-Galactarate <=> 5-Dehydro-4-deoxy-D-glucarate. D-Galactarate <=> 5-Dehydro-4-deoxy-D-glucarate + H2O (R05608, EC 4.2.1.42). Catalysed by L-talarate/galactarate dehydratase: J3P73_26305.
  Cobalt-precorrin 3 <=> Cobalt-precorrin 4. Cobalt-precorrin 3 + S-Adenosyl-L-methionine <=> Cobalt-precorrin 4 + S-Adenosyl-L-homocysteine (R05809, EC 2.1.1.131). Catalysed by precorrin-3B C17-methyltransferase / cobalt-factor III methyltransferase: J3P73_31255.
  L-Allothreonine <=> Glycine. L-Allothreonine <=> Glycine + Acetaldehyde (R06171, EC 4.1.2.48). Catalysed by threonine aldolase: J3P73_21125.
  (R,R)-Tartaric acid <=> 2-Hydroxy-3-oxosuccinate. (R,R)-Tartaric acid + NAD+ <=> 2-Hydroxy-3-oxosuccinate + NADH + H+ (R06180, EC 1.1.1.93). Catalysed by tartrate dehydrogenase/decarboxylase / D-malate dehydrogenase: J3P73_27150.
  4-Fluoromuconolactone <=> 2-Maleylacetate. 4-Fluoromuconolactone + H2O <=> 2-Maleylacetate + Hydrofluoric acid (R08121, EC 3.1.1.45). Catalysed by carboxymethylenebutenolidase: J3P73_30585.
  FADH2 <=> FAD. FADH2 + NAD+ <=> FAD + NADH + H+ (R09748, EC 1.5.1.36). Catalysed by flavin-dependent trigonelline monooxygenase, reductase component: J3P73_31815.
  1D-chiro-Inositol <=> 1-Keto-D-chiro-inositol. 1D-chiro-Inositol + NAD+ <=> 1-Keto-D-chiro-inositol + NADH + H+ (R09951, EC 1.1.1.369). Catalysed by myo-inositol 2-dehydrogenase / D-chiro-inositol 1-dehydrogenase: iolG.
  1-Keto-D-chiro-inositol <=> 2,4,6/3,5-Pentahydroxycyclohexanone (R09952, EC 5.3.99.11). Catalysed by 2-keto-myo-inositol isomerase: J3P73_31235.
  Linamarin <=> Acetone cyanohydrin. Linamarin + H2O <=> Acetone cyanohydrin + beta-D-Glucose (R10040, EC 3.2.1.21). Catalysed by beta-glucosidase: J3P73_25595, J3P73_36780; beta-glucosidase: J3P73_21560.
  Biotin sulfoxide <=> Biotin. Biotin sulfoxide + NADPH + H+ <=> Biotin + NADP+ + H2O (R10127, EC 1.-.-.-). Catalysed by biotin/methionine sulfoxide reductase: J3P73_25755.
  2-Dehydro-3-deoxy-L-fuconate <=> 2,4-Diketo-3-deoxy-L-fuconate. 2-Dehydro-3-deoxy-L-fuconate + NAD+ <=> 2,4-Diketo-3-deoxy-L-fuconate + NADH + H+ (R10690, EC 1.1.1.434). Catalysed by 2-dehydro-3-deoxy-L-fuconate 4-dehydrogenase: J3P73_31105.
  (S)-2-Aminobutanoate <=> 2-Oxobutanoate. (S)-2-Aminobutanoate + 2-Oxoglutarate <=> 2-Oxobutanoate + L-Glutamate (R10991, EC 2.6.1.42). Catalysed by branched-chain amino acid aminotransferase: J3P73_07525, J3P73_16335.
  (S)-2-Aminobutanoate <=> gamma-L-Glutamyl-L-2-aminobutyrate. ATP + L-Glutamate + (S)-2-Aminobutanoate <=> ADP + Orthophosphate + gamma-L-Glutamyl-L-2-aminobutyrate (R10993, EC 6.3.2.2). Catalysed by glutamate---cysteine ligase: J3P73_04920.
  gamma-L-Glutamyl-L-2-aminobutyrate <=> Ophthalmate. ATP + gamma-L-Glutamyl-L-2-aminobutyrate + Glycine <=> ADP + Orthophosphate + Ophthalmate (R10994, EC 6.3.2.3). Catalysed by glutathione synthase: gshB.
  Oxamate <=> Oxalate. Oxamate + H2O <=> Oxalate + Ammonia (R11617, EC 3.5.1.126). Catalysed by oxamate amidohydrolase: J3P73_32175.
  H. pylori KDO2-lipid IVA <=> Stearoyl-KDO2-lipid IVA. Octadecanoyl-[acyl-carrier protein] + H. pylori KDO2-lipid IVA <=> Stearoyl-KDO2-lipid IVA + Acyl-carrier protein (R12193, EC 2.3.1.-). Catalysed by Kdo2-lipid IVA lauroyltransferase/acyltransferase: J3P73_14345.
  Acyl-[acyl-carrier protein] <=> Acyl phosphate. Acyl-[acyl-carrier protein] + Orthophosphate <=> Acyl phosphate + Acyl-carrier protein (R12240, EC 2.3.1.274). Catalysed by phosphate acyltransferase: plsX (J3P73_09155).
  Daidzin <=> Daidzein. Daidzin + H2O <=> Daidzein + beta-D-Glucose (R13051, EC 3.2.1.21). Catalysed by beta-glucosidase: J3P73_25595, J3P73_36780; beta-glucosidase: J3P73_21560.
  Acyl-[acyl-carrier protein] + Malonyl-[acyl-carrier protein] <=> 3-Oxoacyl-[acyl-carrier protein] + CO2 + Acyl-carrier protein (R02768, EC 2.3.1.179, 2.3.1.41). Catalysed by 3-oxoacyl-[acyl-carrier-protein] synthase I: fabB; 3-oxoacyl-[acyl-carrier-protein] synthase II: fabF, J3P73_14355, J3P73_14360.
  1,3,4,6-Tetrachloro-1,4-cyclohexadiene + H2O <=> 2,4,5-Trichloro-2,5-cyclohexadiene-1-ol + Hydrochloric acid (R05369, EC 3.8.1.5). Catalysed by haloalkane dehalogenase: J3P73_30825.
  2,4,5-Trichloro-2,5-cyclohexadiene-1-ol + H2O <=> 2,5-Dichloro-2,5-cyclohexadiene-1,4-diol + Hydrochloric acid (R05370, EC 3.8.1.5). Catalysed by haloalkane dehalogenase: J3P73_30825.
  Magnesium protoporphyrin monomethyl ester + S-Adenosyl-L-methionine + H2O <=> 13(1)-Hydroxy-magnesium-protoporphyrin IX 13-monomethyl ester + 5'-Deoxyadenosine + L-Methionine (R06268, EC 1.21.98.3). Catalysed by anaerobic magnesium-protoporphyrin IX monomethyl ester cyclase: bchE (J3P73_02510).
  13(1)-Hydroxy-magnesium-protoporphyrin IX 13-monomethyl ester + S-Adenosyl-L-methionine <=> 13(1)-Oxo-magnesium-protoporphyrin IX 13-monomethyl ester + 5'-Deoxyadenosine + L-Methionine (R06269, EC 1.21.98.3). Catalysed by anaerobic magnesium-protoporphyrin IX monomethyl ester cyclase: bchE.
  13(1)-Oxo-magnesium-protoporphyrin IX 13-monomethyl ester + S-Adenosyl-L-methionine <=> Divinylprotochlorophyllide + 5'-Deoxyadenosine + L-Methionine (R06270, EC 1.21.98.3). Catalysed by anaerobic magnesium-protoporphyrin IX monomethyl ester cyclase: bchE.

Other genes on the map:
  ccoN (J3P73_00670): cytochrome-c oxidase, cbb3-type subunit I [K00404; EC 7.1.1.9]
  ccoN (J3P73_03110): cytochrome-c oxidase, cbb3-type subunit I [K00404; EC 7.1.1.9]
  ccoN (J3P73_36135): cytochrome-c oxidase, cbb3-type subunit I [K00404; EC 7.1.1.9]
  ccoO (J3P73_00665): cytochrome-c oxidase, cbb3-type subunit II [K00405]
  ccoO (J3P73_03105): cytochrome-c oxidase, cbb3-type subunit II [K00405]
  ccoO (J3P73_36130): cytochrome-c oxidase, cbb3-type subunit II [K00405]
  ccoP (J3P73_03095): cytochrome-c oxidase, cbb3-type subunit III [K00406]
  ccoP (J3P73_36120): cytochrome-c oxidase, cbb3-type subunit III [K00406]
  J3P73_00660: CcoQ/FixQ family Cbb3-type cytochrome c oxidase assembly chaperone [K00407]
  J3P73_03100: CcoQ/FixQ family Cbb3-type cytochrome c oxidase assembly chaperone [K00407]
  J3P73_36125: CcoQ/FixQ family Cbb3-type cytochrome c oxidase assembly chaperone [K00407]
  petA (J3P73_17975): ubiquinol-cytochrome c reductase iron-sulfur subunit [K00411; EC 7.1.1.8]
  J3P73_17970: cytochrome b N-terminal domain-containing protein [K00412]
  J3P73_17965: cytochrome c1 [K00413]
  cydX (J3P73_32625): cytochrome bd-I oxidase subunit CydX [K00424; EC 7.1.1.7]
  J3P73_05285: F0F1 ATP synthase subunit A [K02108]
  J3P73_05295: F0F1 ATP synthase subunit B [K02109]
  J3P73_05300: F0F1 ATP synthase subunit B [K02109]
  J3P73_05290: F0F1 ATP synthase subunit C [K02110]
  J3P73_22820: F0F1 ATP synthase subunit alpha [K02111; EC 7.1.2.2, 7.2.2.1]
  atpD (J3P73_22810): F0F1 ATP synthase subunit beta [K02112; EC 7.1.2.2, 7.2.2.1]
  J3P73_22825: F0F1 ATP synthase subunit delta [K02113]
  J3P73_22800: F0F1 ATP synthase subunit epsilon [K02114]
  J3P73_22815: F0F1 ATP synthase subunit gamma [K02115]
  J3P73_05780: cytochrome c oxidase assembly protein [K02258]
  ctaD (J3P73_05765): cytochrome c oxidase subunit I [K02274; EC 7.1.1.9]
  ctaD (J3P73_15595): cytochrome c oxidase subunit I [K02274; EC 7.1.1.9]
  coxB (J3P73_05760): cytochrome c oxidase subunit II [K02275; EC 7.1.1.9]
  J3P73_15600: cytochrome c oxidase subunit II [K02275; EC 7.1.1.9]
  J3P73_05785: cytochrome c oxidase subunit 3 [K02276; EC 7.1.1.9]
  J3P73_15585: heme-copper oxidase subunit III family protein [K02276; EC 7.1.1.9]
  J3P73_15590: cytochrome c oxidase subunit 3 [K02276; EC 7.1.1.9]
  J3P73_15580: cytochrome C oxidase subunit IV family protein [K02277; EC 7.1.1.9]
  cyoC (J3P73_28200): cytochrome o ubiquinol oxidase subunit III [K02299]
  cyoD (J3P73_28195): cytochrome o ubiquinol oxidase subunit IV [K02300]
  J3P73_02785: transporter [K02431; EC 5.1.3.29]
  J3P73_02965: ribose ABC transporter [K02431; EC 5.1.3.29]
  J3P73_14005: RbsD/FucU family protein [K02431; EC 5.1.3.29]
  J3P73_33415: fucose dissimilation pathway protein FucU [K02431; EC 5.1.3.29]
  J3P73_33380: O-antigen ligase family protein [K02847; EC 2.4.99.26]
  J3P73_16925: penicillin-binding protein 2 [K03587; EC 3.4.16.4]
  mtgA (J3P73_23900): monofunctional biosynthetic peptidoglycan transglycosylase [K03814; EC 2.4.99.28]
  J3P73_16410: NAD(P)/FAD-dependent oxidoreductase [K03885; EC 1.6.5.9]
  J3P73_01020: penicillin-binding protein [K05366; EC 2.4.99.28, 3.4.16.4]
  J3P73_07885: PBP1A family penicillin-binding protein [K05366; EC 2.4.99.28, 3.4.16.4]
  J3P73_09755: penicillin-binding protein 1A [K05366; EC 2.4.99.28, 3.4.16.4]
  J3P73_29425: PBP1A family penicillin-binding protein [K05366; EC 2.4.99.28, 3.4.16.4]
  pbpC (J3P73_28045): penicillin-binding protein 1C [K05367; EC 2.4.99.28]
  J3P73_05735: D-alanyl-D-alanine carboxypeptidase [K07258; EC 3.4.16.4]
  J3P73_12605: D-alanyl-D-alanine carboxypeptidase [K07258; EC 3.4.16.4]
  J3P73_13550: D-alanyl-D-alanine carboxypeptidase [K07258; EC 3.4.16.4]
  J3P73_00960: cytochrome c family protein [K08738]
  J3P73_15605: cytochrome c family protein [K08738]
  J3P73_17185: AGE family epimerase/isomerase [K18479; EC 5.3.1.31]

Modules complete in this genome:
  Valine/isoleucine biosynthesis, pyruvate => valine / 2-oxobutanoate => isoleucine (M00019)
  Serine biosynthesis, glycerate-3P => serine (M00020)
  Cysteine biosynthesis, serine => cysteine (M00021)
  Shikimate pathway, phosphoenolpyruvate + erythrose-4P => chorismate (M00022)
  Tryptophan biosynthesis, chorismate => tryptophan (M00023)
  Phenylalanine biosynthesis, chorismate => phenylpyruvate => phenylalanine (M00024)
  Tetrahydrofolate biosynthesis, GTP => THF (M00126)
  Histidine biosynthesis, PRPP => histidine (M00026)
  Ornithine biosynthesis, glutamate => ornithine (M00028)
  Pyrimidine degradation, uracil => beta-alanine, thymine => 3-aminoisobutanoate (M00046)
  De novo purine biosynthesis, PRPP + glutamine => IMP (M00048)
  Adenine ribonucleotide biosynthesis, IMP => ADP,ATP (M00049)
  Guanine ribonucleotide biosynthesis, IMP => GDP,GTP (M00050)
  Pyrimidine ribonucleotide biosynthesis, UMP => UDP/UTP,CDP/CTP (M00052)
  Cytochrome c oxidase, cbb3-type (M00156)
  Polyamine biosynthesis, arginine => ornithine => putrescine (M00134)
  Deoxyribonucleotide biosynthesis, ADP/GDP/CDP/UDP => dATP/dGTP/dCTP/dUTP (M00053)
  Tyrosine biosynthesis, chorismate => arogenate => tyrosine (M00040)
  beta-Oxidation, acyl-CoA synthesis (M00086)
  Glucuronate degradation, glucuronate => pyruvate + glyceraldehyde-3P (M00061)
  C1-unit interconversion, prokaryotes (M00140)
  Cytochrome bd ubiquinol oxidase (M00153)
  Tyrosine degradation, tyrosine => homogentisate (M00044)
  Histidine degradation, histidine => N-formiminoglutamate => glutamate (M00045)
  NADH:quinone oxidoreductase, prokaryotes (M00144)
  Succinate dehydrogenase, prokaryotes (M00149)
  Citrate cycle, first carbon oxidation, oxaloacetate => 2-oxoglutarate (M00010)
  Citrate cycle, second carbon oxidation, 2-oxoglutarate => oxaloacetate (M00011)
  Glyoxylate cycle (M00012)
  Glycolysis, core module involving three-carbon compounds (M00002)
  Pentose phosphate pathway (Pentose phosphate cycle) (M00004)
  PRPP biosynthesis, ribose-5P => PRPP (M00005)
  Pentose phosphate pathway, oxidative phase, glucose-6P => ribulose-5P (M00006)
  NAD biosynthesis, aspartate => quinolinate => NAD (M00115)
  Glutathione biosynthesis, glutamate => glutathione (M00118)
  Pentose phosphate pathway, non-oxidative phase, fructose-6P => ribose-5P (M00007)
  Entner-Doudoroff pathway, glucose-6P => glyceraldehyde-3P + pyruvate (M00008)
  Citrate cycle (TCA cycle, Krebs cycle) (M00009)
  Proline biosynthesis, glutamate => proline (M00015)
  Lysine biosynthesis, succinyl-DAP pathway, aspartate => lysine (M00016)
  Threonine biosynthesis, aspartate => homoserine => threonine (M00018)
  Coenzyme A biosynthesis, pantothenate => CoA (M00120)
  Heme biosynthesis, plants and bacteria, glutamate => heme (M00121)
  Propanoyl-CoA metabolism, propanoyl-CoA => succinyl-CoA (M00741)
  Cytochrome bc1 complex respiratory unit (M00151)
  Cytochrome c oxidase, prokaryotes (M00155)
  UDP-Glc biosynthesis, Glc => UDP-Glc (M00549)
  Galactonate degradation, De Ley-Doudoroff pathway, galactonate => glycerate-3P (M00552)
  Betaine biosynthesis, choline => betaine (M00555)
  Glycine cleavage system (M00621)
  Cytochrome o ubiquinol oxidase (M00417)
  Assimilatory nitrate reduction, nitrate => ammonia (M00531)
  Nicotinate degradation, nicotinate => fumarate (M00622)
  Trehalose biosynthesis, D-glucose-1P => trehalose (M00565)
  Isoleucine biosynthesis, threonine => 2-oxobutanoate => isoleucine (M00570)
  F-type ATPase, prokaryotes and chloroplasts (M00157)
  Leucine biosynthesis, 2-oxoisovalerate => 2-oxoisocaproate (M00432)
  Fatty acid biosynthesis, initiation (M00082)
  Fatty acid biosynthesis, elongation (M00083)
  Pyruvate oxidation, pyruvate => acetyl-CoA (M00307)
  Phosphatidylcholine (PC) biosynthesis, PE => PC (M00091)
  Phosphatidylethanolamine (PE) biosynthesis, PA => PS => PE (M00093)
  CAM (Crassulacean acid metabolism), light (M00169)
  Nitrogen fixation, nitrogen => ammonia (M00175)
  Arginine biosynthesis, ornithine => arginine (M00844)
  Siroheme biosynthesis, glutamyl-tRNA => siroheme (M00846)
  Glycogen degradation, glycogen => glucose-6P (M00855)
  dTDP-L-Rha biosynthesis, Glc-1P => dTDP-L-Rha (M00793)
  Glycogen biosynthesis, glucose-1P => glycogen/starch (M00854)
  Lipoic acid biosynthesis, plants and bacteria, octanoyl-ACP => dihydrolipoyl-E2/H (M00881)
  Molybdenum cofactor biosynthesis, GTP => molybdenum cofactor (M00880)
  Pyrimidine deoxyribonucleotide biosynthesis, UDP => dTTP (M00938)
  Proline degradation, proline => glutamate (M00970)
  Guanine ribonucleotide degradation, GMP => Urate (M00959)
  Cobalamin biosynthesis, aerobic, uroporphyrinogen III => precorrin 2 => cobyrinate a,c-diamide (M00925)
  UDP-GlcNAc biosynthesis, prokaryotes, Fru-6P => UDP-GlcNAc (M00909)
  Adenine ribonucleotide degradation, AMP => Urate (M00958)
  Ectoine degradation, ectoine => aspartate (M00919)
  Thiamine salvage pathway, HMP/HET => TMP (M00899)
  UDP-MurNAc biosynthesis, Fru-6P => UDP-MurNAc (M00995)
  GDP-L-Fuc biosynthesis, GDP-Man => GDP-L-Fuc (M01016)
  PreQ1 biosynthesis, GTP => 7-Aminomethyl-7-deazaguanine (M00988)
  UDP-Xyl/L-Ara biosynthesis, UDP-Glc => UDP-Xyl => UDP-L-Ala (M00997)
  UDP-GlcA/GalA biosynthesis, UDP-Glc => UDP-GlcA => UDP-GalA (M00999)
  UDP-QuiNAc biosynthesis, UDP-GlcNAc => UDP-QuiNAc (M01009)

Related pathways:
  Glycolysis / Gluconeogenesis; Citrate cycle (TCA cycle); Pentose phosphate pathway; Pentose and glucuronate interconversions; Fructose and mannose metabolism; Galactose metabolism; Ascorbate and aldarate metabolism; Fatty acid biosynthesis; Fatty acid degradation; Ubiquinone and other terpenoid-quinone biosynthesis; Oxidative phosphorylation; Arginine biosynthesis; Purine metabolism; Pyrimidine metabolism; Alanine, aspartate and glutamate metabolism; Glycine, serine and threonine metabolism; Monobactam biosynthesis; Cysteine and methionine metabolism; Valine, leucine and isoleucine degradation; Valine, leucine and isoleucine biosynthesis; Lysine biosynthesis; Lysine degradation; Penicillin and cephalosporin biosynthesis; Arginine and proline metabolism; Carbapenem biosynthesis; Histidine metabolism; Tyrosine metabolism; Phenylalanine metabolism; Chlorocyclohexane and chlorobenzene degradation; Benzoate degradation; Fluorobenzoate degradation; Tryptophan metabolism; Phenylalanine, tyrosine and tryptophan biosynthesis; Novobiocin biosynthesis; beta-Alanine metabolism; Taurine and hypotaurine metabolism; Phosphonate and phosphinate metabolism; Selenocompound metabolism; Cyanoamino acid metabolism; D-Amino acid metabolism; Glutathione metabolism; Starch and sucrose metabolism; Other glycan degradation; Amino sugar and nucleotide sugar metabolism; Streptomycin biosynthesis; Polyketide sugar unit biosynthesis; Acarbose and validamycin biosynthesis; Lipopolysaccharide biosynthesis; O-Antigen nucleotide sugar biosynthesis; Exopolysaccharide biosynthesis; Peptidoglycan biosynthesis; Teichoic acid biosynthesis; Glycerolipid metabolism; Inositol phosphate metabolism; Glycerophospholipid metabolism; Sphingolipid metabolism; Pyruvate metabolism; Xylene degradation; Toluene degradation; Polycyclic aromatic hydrocarbon degradation; Chloroalkane and chloroalkene degradation; Naphthalene degradation; Aminobenzoate degradation; Glyoxylate and dicarboxylate metabolism; Nitrotoluene degradation; Propanoate metabolism; Styrene degradation; Butanoate metabolism; C5-Branched dibasic acid metabolism; One carbon pool by folate; Methane metabolism; Carbon fixation by Calvin cycle; Other carbon fixation pathways; Thiamine metabolism; Riboflavin metabolism; Vitamin B6 metabolism; Nicotinate and nicotinamide metabolism; Pantothenate and CoA biosynthesis; Biotin metabolism; Lipoic acid metabolism; Folate biosynthesis; Atrazine degradation; Porphyrin metabolism; Terpenoid backbone biosynthesis; Limonene degradation; Carotenoid biosynthesis; Pinene, camphor and geraniol degradation; Nitrogen metabolism; Sulfur metabolism; Caprolactam degradation; Degradation of flavonoids; Biosynthesis of various alkaloids; Biosynthesis of various plant secondary metabolites; Biosynthesis of unsaturated fatty acids
